1263757.3 (emmamglass/PATHGENN): Pyruvate metabolism
Organism: Mycoplasmoides pneumoniae 54524
3 reactions and 3 genes.
The model file names no subsystems; reactions are grouped by the subsystem or pathway that their identifiers have in BiGG, VMH, KEGG or MetaCyc, so a group may be only a fragment of its pathway.
The model names genes by KEGG entries, such as cbra:A6J81_03355. These are probably homologs, not this organism's own genes.

1. (R)-Lactate Hydro-Lyase (rxn08659_c), EC 4.2.1.130
   2-Oxopropanal + H2O => D-Lactate + H+  (cytosol)
   Genes: cbra:A6J81_03355

2. Glyoxalase Ii (rxn33079_c), EC 3.1.2.6
   (R)-S-Lactoylglutathione + H2O <=> GSH + H+ + D-Lactate  (cytosol)
   Genes: haxi:HAALTHF_35130n

3. NTP:pyruvate O2-phosphotransferase (rxn01667_c), EC 2.7.1.40
   NTP + Pyruvate <=> NDP + Phosphoenolpyruvate + H+  (cytosol)
   Genes: mpn:MPN303

Genes: cbra:A6J81_03355, haxi:HAALTHF_35130n, mpn:MPN303